SGB_006 (petemeng/metagenomics-best-practices): L-aspartate degradation III (anaerobic)
Organism: an organism or community that the file does not name
4 reactions and 5 genes.

- ATP + NH3 + L-Glutamate => Phosphate + H+ + ADP + L-Glutamine in the cytosol. L-Glutamate:ammonia ligase (ADP-forming) (EC 6.3.1.2), encoded by SGB_006__k141_30533_6.
- L-Aspartate => NH3 + Fumarate in the cytosol. L-Aspartate ammonia-lyase (EC 4.3.1.1), encoded by SGB_006__k141_49558_1 or SGB_006__k141_39659_13 or SGB_006__k141_4101_6 or SGB_006__k141_5049_6.
- ATP + NH3 + Undecaprenyl-diphospho-N-acetylmuramoyl-(N-acetylglucosamine)-L-alanyl-D-glutamyl-L-lysyl-D-alanyl-D-alanine => Phosphate + H+ + ADP + Undecaprenyl-diphospho-N-acetylmuramoyl-(N-acetylglucosamine)-L-alanyl-D-glutaminyl-L-lysyl-D-alanyl-D-alanine in the cytosol. glutamine synthetase, putative (EC 6.3.1.2), encoded by SGB_006__k141_30533_6.
- ATP + NH3 + Undecaprenyl-diphospho-N-acetylmuramoyl--N-acetylglucosamine-L-ala-D-glu-meso-2-6-diaminopimeloyl-D-ala-D-ala => Phosphate + H+ + ADP + Undecaprenyl-diphospho-N-acetylmuramoyl-(N-acetylglucosamine)-L-alanyl-D-glutaminyl-meso-2,6-diaminopimeloyl-D-alanyl-D-alanine in the cytosol. glutamine synthetase, putative (EC 6.3.1.2), encoded by SGB_006__k141_30533_6.

Genes: SGB_006__k141_30533_6, SGB_006__k141_49558_1, SGB_006__k141_39659_13, SGB_006__k141_4101_6, SGB_006__k141_5049_6